# Cardiolipin Biosynthesis CL(i-13:0/i-13:0/a-17:0/i-15:0) (SMP0057269, PW058190)

Organism: Homo sapiens
Category: Metabolite Pathway / Disease

## Summary
Cardiolipin (CL) is an important component of the inner mitochondrial membrane where it constitutes about 20% of the total lipid composition. It is essential for the optimal function of numerous enzymes that are involved in mitochondrial energy metabolism. (Wikipedia) Cardiolipin biosynthesis occurs mainly in the mitochondria, but there also exists an alternative synthesis route for CDP-diacylglycerol that takes place in the endoplasmic reticulum. This second route may supplement this pathway. All membrane-localized enzymes are coloured dark green in the image. First, dihydroxyacetone phosphate (or glycerone phosphate) from glycolysis is used by the cytosolic enzyme glycerol-3-phosphate dehydrogenase [NAD(+)] to synthesize sn-glycerol 3-phosphate. Second, the mitochondrial outer membrane enzyme glycerol-3-phosphate acyltransferase esterifies an acyl-group to the sn-1 position of sn-glycerol 3-phosphate to form 1-acyl-sn-glycerol 3-phosphate (lysophosphatidic acid or LPA). Third, the enzyme 1-acyl-sn-glycerol-3-phosphate acyltransferase converts LPA into phosphatidic acid (PA or 1,2-diacyl-sn-glycerol 3-phosphate) by esterifying an acyl-group to the sn-2 position of the glycerol backbone. PA is then transferred to the inner mitochondrial membrane to continue cardiolipin synthesis. Fourth, magnesium-dependent phosphatidate cytidylyltransferase catalyzes the conversion of PA into CDP-diacylglycerol. Fifth, CDP-diacylglycerol--glycerol-3-phosphate 3-phosphatidyltransferase synthesizes phosphatidylglycerophosphate (PGP). Sixth, phosphatidylglycerophosphatase and protein-tyrosine phosphatase dephosphorylates PGP to form phosphatidylglycerol (PG). Last, cardiolipin synthase catalyzes the synthesis of cardiolipin by transferring a phosphatidyl group from a second CDP-diacylglycerol to PG. It requires a divalent metal cation cofactor. Newly synthesized cardiolipins undergo remodeling, a process carried out by the enzyme tafazzin. A mutated tafazzin gene disrupts this post-synthetic remodeling and causes Barth syndrome (BTHS), an X-linked human disease (PMID: 16973164). BTHS patients seem to lack acyl specificity and consequently, many potential cardiolipin species can exist (PMID: 16226238).

## Steps
1. NADH + Dihydroxyacetone phosphate + Hydrogen Ion => NAD + Glycerol 3-phosphate; catalysed by Glycerol-3-phosphate dehydrogenase [NAD(+)], cytoplasmic (GPD1)
2. Isotridecanoyl-CoA + Glycerol 3-phosphate => Coenzyme A + LPA(i-13:0/0:0); catalysed by Glycerol-3-phosphate acyltransferase 1, mitochondrial (GPAM)
3. LPA(i-13:0/0:0) + Isotridecanoyl-CoA => Coenzyme A + PA(i-13:0/i-13:0); catalysed by 1-acyl-sn-glycerol-3-phosphate acyltransferase epsilon (AGPAT5)
4. Cytidine triphosphate + PA(i-13:0/i-13:0) => CDP-DG(i-13:0/i-13:0) + Pyrophosphate; catalysed by Phosphatidate cytidylyltransferase 2 (CDS2); EC 2.7.7.41
5. CDP-DG(i-13:0/i-13:0) + Glycerol 3-phosphate => Cytidine monophosphate + PGP(i-13:0/i-13:0); catalysed by CDP-diacylglycerol--glycerol-3-phosphate 3-phosphatidyltransferase, mitochondrial (PGS1); EC 2.7.8.5
6. Water + PGP(i-13:0/i-13:0) => Phosphate + PG(i-13:0/i-13:0); catalysed by Phosphatidylglycerophosphatase and protein-tyrosine phosphatase 1 (PTPMT1)
7. CDP-DG(a-17:0/i-15:0) + PG(i-13:0/i-13:0) => Cytidine monophosphate + CL(i-13:0/i-13:0/a-17:0/i-15:0); catalysed by Cardiolipin synthase (CRLS1)

## Linked pathways
Glycolysis via Dihydroxyacetone phosphate

## Proteins
Phosphatidate cytidylyltransferase 2 (CDS2, O95674); Cardiolipin synthase (CRLS1, Q9UJA2); CDP-diacylglycerol--glycerol-3-phosphate 3-phosphatidyltransferase, mitochondrial (PGS1, Q32NB8); Glycerol-3-phosphate acyltransferase 1, mitochondrial (GPAM, Q9HCL2); Glycerol-3-phosphate dehydrogenase [NAD(+)], cytoplasmic (GPD1, P21695); Phosphatidylglycerophosphatase and protein-tyrosine phosphatase 1 (PTPMT1, Q8WUK0); 1-acyl-sn-glycerol-3-phosphate acyltransferase epsilon (AGPAT5, Q9NUQ2)

## Metabolites
CDP-DG(a-17:0/i-15:0); CDP-DG(i-13:0/i-13:0); CL(i-13:0/i-13:0/a-17:0/i-15:0); Coenzyme A; Cytidine monophosphate; Cytidine triphosphate; Dihydroxyacetone phosphate; Glycerol 3-phosphate; Hydrogen Ion; Isotridecanoyl-CoA; LPA(i-13:0/0:0); NAD; NADH; PA(i-13:0/i-13:0); PG(i-13:0/i-13:0); PGP(i-13:0/i-13:0); Phosphate; Pyrophosphate; Water

## References
PMID 16678169, PMID 21173190, PMID 22409430, PMID 18238778, PMID 16460752, PMID 24549054, PMID 7772607, PMID 14702039, PMID 17974005